Pathway: Metabolic pathways - Cronobacter sakazakii ATCC 29544 (part 9 of 9)
KEGG pathway csj01100
Organism: Cronobacter sakazakii ATCC 29544 (Prokaryotes > Bacteria > Enterobacteria > Cronobacter)
Projected from a reference pathway through KEGG orthologs, so not all of it need apply to this organism.

Further reactions:
  (R)-S-Lactoylglutathione <=> (R)-Lactate. (R)-S-Lactoylglutathione + H2O <=> Glutathione + (R)-Lactate (R01736, EC 3.1.2.6). Catalysed by hydroxyacylglutathione hydrolase: CSK29544_00060, CSK29544_03723.
  2-Keto-D-gluconic acid <=> D-Gluconic acid. D-Gluconic acid + NADP+ <=> 2-Keto-D-gluconic acid + NADPH + H+ (R01739, EC 1.1.1.215). Catalysed by glyoxylate/hydroxypyruvate/2-ketogluconate reductase: CSK29544_01096.
  O-Acetyl-L-homoserine <=> L-Homoserine. Acetyl-CoA + L-Homoserine <=> CoA + O-Acetyl-L-homoserine (R01776, EC 2.3.1.31). Catalysed by homoserine O-succinyltransferase/O-acetyltransferase: CSK29544_01333.
  O-Acetyl-L-homoserine <=> L-Homocysteine. O-Acetyl-L-homoserine + Thiosulfate + Thioredoxin + H+ <=> L-Homocysteine + Sulfite + Thioredoxin disulfide + Acetate (R02026). Catalysed by cystathionine gamma-synthase: CSK29544_00771.
  Mannitol <=> D-Mannitol 1-phosphate. D-Mannitol 1-phosphate + H2O <=> Mannitol + Orthophosphate (R02167, EC 3.1.3.22). Catalysed by mannitol-1-/sugar-/sorbitol-6-phosphatase: CSK29544_02234; mannitol-1-/sugar-/sorbitol-6-/2-deoxyglucose-6-phosphatase: CSK29544_03425.
  D-Mannitol 1-phosphate <=> D-Fructose 6-phosphate. D-Mannitol 1-phosphate + NAD+ <=> D-Fructose 6-phosphate + NADH + H+ (R00758, EC 1.1.1.17). Catalysed by mannitol-1-phosphate 5-dehydrogenase: CSK29544_00785.
  (S)-Lactaldehyde <=> (S)-Lactate. (S)-Lactaldehyde + NAD+ + H2O <=> (S)-Lactate + NADH + H+ (R01446, EC 1.2.1.22). Catalysed by lactaldehyde dehydrogenase / glycolaldehyde dehydrogenase: CSK29544_02961.
  (S)-Lactaldehyde <=> Methylglyoxal. (S)-Lactaldehyde + NAD+ <=> Methylglyoxal + NADH + H+ (R10715, EC 1.1.1.6). Catalysed by glycerol dehydrogenase: CSK29544_00359.
  Arachidonate <=> Phosphatidylcholine. Phosphatidylcholine + H2O <=> 1-Acyl-sn-glycero-3-phosphocholine + Arachidonate (R01317, EC 3.1.1.4). Catalysed by phospholipase A1/A2: CSK29544_00700.
  Nicotinamide-beta-riboside <=> Nicotinamide. Nicotinamide-beta-riboside + Orthophosphate <=> Nicotinamide + alpha-D-Ribose 1-phosphate (R02294, EC 2.4.2.1). Catalysed by purine-nucleoside phosphorylase: CSK29544_00303.
  Nicotinamide-beta-riboside <=> Nicotinamide D-ribonucleotide. Nicotinamide D-ribonucleotide + H2O <=> Nicotinamide-beta-riboside + Orthophosphate (R02323, EC 3.1.3.5). Catalysed by 5'-nucleotidase: CSK29544_03960; 5'/3'-nucleotidase: CSK29544_01793; 5'-nucleotidase / UDP-sugar diphosphatase: CSK29544_04069.
  Nicotinamide D-ribonucleotide <=> NAD+. NAD+ + H2O <=> AMP + Nicotinamide D-ribonucleotide (R00103, EC 3.6.1.22, 3.6.1.9). Catalysed by NAD+ diphosphatase: CSK29544_00647; nucleoside triphosphate diphosphatase: CSK29544_01770.
  Nicotinamide D-ribonucleotide <=> NAD+. ATP + Nicotinamide D-ribonucleotide <=> Diphosphate + NAD+ (R00137, EC 2.7.7.1, 2.7.7.18). Catalysed by nicotinate-nucleotide adenylyltransferase: CSK29544_03976; HTH-type transcriptional regulator, transcriptional repressor of NAD biosynthesis genes: CSK29544_00298.
  Nicotinamide D-ribonucleotide <=> Nicotinamide. Nicotinamide D-ribonucleotide + Diphosphate <=> Nicotinamide + 5-Phospho-alpha-D-ribose 1-diphosphate (R01271, EC 2.4.2.12). Catalysed by nicotinamide phosphoribosyltransferase: CSK29544_01268.
  Nicotinamide D-ribonucleotide <=> Nicotinate D-ribonucleotide. Nicotinamide D-ribonucleotide + H2O <=> Nicotinate D-ribonucleotide + Ammonia (R02322, EC 3.5.1.42). Catalysed by nicotinamide-nucleotide amidase: CSK29544_01813.
  Nicotinamide-beta-riboside <=> Nicotinamide D-ribonucleotide. ATP + Nicotinamide-beta-riboside <=> ADP + Nicotinamide D-ribonucleotide (R02324, EC 2.7.1.22). Catalysed by HTH-type transcriptional regulator, transcriptional repressor of NAD biosynthesis genes: CSK29544_00298.
  L-Rhamnose <=> L-Rhamnulose (R02437, EC 5.3.1.14). Catalysed by L-rhamnose isomerase: CSK29544_00815.
  L-Rhamnulose <=> L-Rhamnulose 1-phosphate. ATP + L-Rhamnulose <=> ADP + L-Rhamnulose 1-phosphate (R03014, EC 2.7.1.5). Catalysed by rhamnulokinase: CSK29544_00816.
  L-Rhamnulose 1-phosphate <=> Glycerone phosphate. L-Rhamnulose 1-phosphate <=> Glycerone phosphate + (S)-Lactaldehyde (R02263, EC 4.1.2.19). Catalysed by rhamnulose-1-phosphate aldolase: CSK29544_00814.
  Deoxycytidine <=> Deoxyuridine. Deoxycytidine + H2O <=> Deoxyuridine + Ammonia (R02485, EC 3.5.4.5). Catalysed by cytidine deaminase: CSK29544_02416.
  Deoxyuridine <=> dUMP. ATP + Deoxyuridine <=> ADP + dUMP (R02099, EC 2.7.1.21). Catalysed by thymidine kinase: CSK29544_02836.
  Deoxyuridine <=> dUMP. dUMP + H2O <=> Deoxyuridine + Orthophosphate (R02102, EC 3.1.3.5, 3.1.3.89, 3.1.3.-). Catalysed by 5'-nucleotidase: CSK29544_03960; 5'/3'-nucleotidase: CSK29544_01793; 5'-deoxynucleotidase: CSK29544_02236; pyrimidine 5'-nucleotidase: CSK29544_00312; 5'-nucleotidase / UDP-sugar diphosphatase: CSK29544_04069.
  Deoxyuridine <=> Uracil. Deoxyuridine + Orthophosphate <=> Uracil + 2-Deoxy-D-ribose 1-phosphate (R02484, EC 2.4.2.3, 2.4.2.4, 2.4.2.1). Catalysed by uridine phosphorylase: CSK29544_00690; thymidine phosphorylase: CSK29544_00305; purine-nucleoside phosphorylase: CSK29544_00303.
  (R)-Lactaldehyde <=> Methylglyoxal. (R)-Lactaldehyde + NAD+ <=> Methylglyoxal + NADH + H+ (R02527, EC 1.1.1.79). Catalysed by glyoxylate/hydroxypyruvate reductase: CSK29544_03653.
  (R)-S-Lactoylglutathione <=> Methylglyoxal. (R)-S-Lactoylglutathione <=> Glutathione + Methylglyoxal (R02530, EC 4.4.1.5). Catalysed by lactoylglutathione lyase: CSK29544_03296.
  Mannitol <=> D-Mannitol 1-phosphate. Protein N(pi)-phospho-L-histidine + Mannitol <=> Protein histidine + D-Mannitol 1-phosphate (R02704, EC 2.7.1.197). Catalysed by mannitol PTS system EIICBA or EIICB component: CSK29544_00786.
  beta-D-Fructose 6-phosphate <=> alpha-D-Glucose 6-phosphate. alpha-D-Glucose 6-phosphate <=> beta-D-Fructose 6-phosphate (R02740, EC 5.3.1.9). Catalysed by glucose-6-phosphate isomerase: CSK29544_01353.
  2-Deoxy-D-ribose 1-phosphate <=> 2-Deoxy-D-ribose 5-phosphate (R02749, EC 5.4.2.7). Catalysed by phosphopentomutase: CSK29544_00304.
  2-Deoxy-D-ribose 5-phosphate <=> D-Glyceraldehyde 3-phosphate. 2-Deoxy-D-ribose 5-phosphate <=> D-Glyceraldehyde 3-phosphate + Acetaldehyde (R01066, EC 4.1.2.4). Catalysed by deoxyribose-phosphate aldolase: CSK29544_00306.
  2-Deoxy-D-ribose 5-phosphate <=> Deoxyribose. 2-Deoxy-D-ribose 5-phosphate + ADP <=> Deoxyribose + ATP (R02750, EC 2.7.1.15). Catalysed by ribokinase: CSK29544_00959.
  3-Oxoacyl-[acyl-carrier protein] <=> (3R)-3-Hydroxyacyl-[acyl-carrier protein]. (3R)-3-Hydroxyacyl-[acyl-carrier protein] + NADP+ <=> 3-Oxoacyl-[acyl-carrier protein] + NADPH + H+ (R02767, EC 1.1.1.100). Catalysed by 3-oxoacyl-[acyl-carrier protein] reductase: CSK29544_03600.
  (3R)-3-Hydroxyacyl-[acyl-carrier protein] <=> trans-2,3-Dehydroacyl-[acyl-carrier protein]. (3R)-3-Hydroxyacyl-[acyl-carrier protein] <=> trans-2,3-Dehydroacyl-[acyl-carrier protein] + H2O (R10208, EC 4.2.1.59). Catalysed by 3-hydroxyacyl-[acyl-carrier protein] dehydratase / trans-2-decenoyl-[acyl-carrier protein] isomerase: CSK29544_03702; 3-hydroxyacyl-[acyl-carrier-protein] dehydratase: CSK29544_00088.
  UDP-N-acetylmuramoyl-L-alanine <=> UDP-N-acetylmuramoyl-L-alanyl-D-glutamate. ATP + UDP-N-acetylmuramoyl-L-alanine + D-Glutamate <=> ADP + Orthophosphate + UDP-N-acetylmuramoyl-L-alanyl-D-glutamate (R02783, EC 6.3.2.9). Catalysed by UDP-N-acetylmuramoylalanine--D-glutamate ligase: CSK29544_00182.
  UDP-N-acetylmuramoyl-L-alanyl-gamma-D-glutamyl-L-lysine <=> UDPMurNAc(oyl-L-Ala-D-gamma-Glu-L-Lys-D-Ala-D-Ala). ATP + UDP-N-acetylmuramoyl-L-alanyl-gamma-D-glutamyl-L-lysine + D-Alanyl-D-alanine <=> ADP + Orthophosphate + UDPMurNAc(oyl-L-Ala-D-gamma-Glu-L-Lys-D-Ala-D-Ala) (R04573, EC 6.3.2.10). Catalysed by UDP-N-acetylmuramoyl-tripeptide--D-alanyl-D-alanine ligase: CSK29544_00184.
  UDPMurNAc(oyl-L-Ala-D-gamma-Glu-L-Lys-D-Ala-D-Ala) <=> MurAc(oyl-L-Ala-D-gamma-Glu-L-Lys-D-Ala-D-Ala)-diphospho-undecaprenol. UDPMurNAc(oyl-L-Ala-D-gamma-Glu-L-Lys-D-Ala-D-Ala) + di-trans,poly-cis-Undecaprenyl phosphate <=> UMP + MurAc(oyl-L-Ala-D-gamma-Glu-L-Lys-D-Ala-D-Ala)-diphospho-undecaprenol (R05629, EC 2.7.8.13). Catalysed by phospho-N-acetylmuramoyl-pentapeptide-transferase: CSK29544_00183.
  MurAc(oyl-L-Ala-D-gamma-Glu-L-Lys-D-Ala-D-Ala)-diphospho-undecaprenol <=> Undecaprenyl-diphospho-N-acetylmuramoyl-(N-acetylglucosamine)-L-alanyl-gamma-D-glutamyl-L-lysyl-D-alanyl-D-alanine. MurAc(oyl-L-Ala-D-gamma-Glu-L-Lys-D-Ala-D-Ala)-diphospho-undecaprenol + UDP-N-acetyl-alpha-D-glucosamine <=> Undecaprenyl-diphospho-N-acetylmuramoyl-(N-acetylglucosamine)-L-alanyl-gamma-D-glutamyl-L-lysyl-D-alanyl-D-alanine + UDP (R05662, EC 2.4.1.227). Catalysed by UDP-N-acetylglucosamine--N-acetylmuramyl-(pentapeptide) pyrophosphoryl-undecaprenol N-acetylglucosamine transferase: CSK29544_00180.
  XTP <=> Xanthosine 5'-phosphate. XTP + H2O <=> Xanthosine 5'-phosphate + Diphosphate (R02720, EC 3.6.1.66). Catalysed by XTP/dITP diphosphohydrolase: CSK29544_01650.
  Pantetheine <=> Pantetheine 4'-phosphate. ATP + Pantetheine <=> ADP + Pantetheine 4'-phosphate (R02971, EC 2.7.1.33). Catalysed by type I pantothenate kinase: CSK29544_00668.
  3-Mercaptolactate <=> Mercaptopyruvate. 3-Mercaptolactate + NAD+ <=> Mercaptopyruvate + NADH + H+ (R03104, EC 1.1.1.27). Catalysed by L-lactate dehydrogenase: CSK29544_03098.
  UDP-N-acetylmuramoyl-L-alanine <=> UDP-N-acetylmuramate. ATP + UDP-N-acetylmuramate + L-Alanine <=> ADP + Orthophosphate + UDP-N-acetylmuramoyl-L-alanine (R03193, EC 6.3.2.8). Catalysed by UDP-N-acetylmuramate--alanine ligase: CSK29544_00179.
  O-Acetyl-L-homoserine <=> L-Cystathionine. O-Acetyl-L-homoserine + L-Cysteine <=> L-Cystathionine + Acetate (R03217, EC 2.5.1.48). Catalysed by cystathionine gamma-synthase: CSK29544_00771.
  2-Carboxy-2,5-dihydro-5-oxofuran-2-acetate <=> 2-Oxo-2,3-dihydrofuran-5-acetate. 2-Carboxy-2,5-dihydro-5-oxofuran-2-acetate <=> 2-Oxo-2,3-dihydrofuran-5-acetate + CO2 (R03470, EC 4.1.1.44). Catalysed by 4-carboxymuconolactone decarboxylase: CSK29544_01923.
  2',3'-Cyclic AMP <=> 3'-AMP. 2',3'-Cyclic AMP + H2O <=> 3'-AMP (R03537, EC 3.1.4.16). Catalysed by 2',3'-cyclic-nucleotide 2'-phosphodiesterase / 3'-nucleotidase: CSK29544_01487.
  3'-AMP <=> Adenosine. 3'-AMP + H2O <=> Adenosine + Orthophosphate (R01562, EC 3.1.3.6). Catalysed by 2',3'-cyclic-nucleotide 2'-phosphodiesterase / 3'-nucleotidase: CSK29544_01487; 5'/3'-nucleotidase: CSK29544_01793.
  2',3'-Cyclic UMP <=> 3'-UMP. 2',3'-Cyclic UMP + H2O <=> 3'-UMP (R03538, EC 3.1.4.16). Catalysed by 2',3'-cyclic-nucleotide 2'-phosphodiesterase / 3'-nucleotidase: CSK29544_01487.
  3'-UMP <=> Uridine. 3'-UMP + H2O <=> Uridine + Orthophosphate (R01877, EC 3.1.3.6). Catalysed by 2',3'-cyclic-nucleotide 2'-phosphodiesterase / 3'-nucleotidase: CSK29544_01487; 5'/3'-nucleotidase: CSK29544_01793.
  Carbamate <=> Carbamoyl phosphate. ATP + Carbamate <=> ADP + Carbamoyl phosphate (R01395, EC 2.7.2.2, 6.3.5.5). Catalysed by carbamate kinase: CSK29544_00405; carbamoyl-phosphate synthase large subunit: CSK29544_00228; carbamoyl-phosphate synthase small subunit: CSK29544_00229.
  L-Selenocysteine <=> L-Alanine + Hydrogen selenide. L-Selenocysteine + Reduced acceptor <=> Hydrogen selenide + L-Alanine + Acceptor (R03599, EC 4.4.1.16). Catalysed by cysteine desulfurase / selenocysteine lyase: CSK29544_03382.
  Hydrogen selenide <=> Selenophosphoric acid. ATP + Hydrogen selenide + H2O <=> AMP + Selenophosphoric acid + Orthophosphate (R03595, EC 2.7.9.3). Catalysed by selenide, water dikinase: CSK29544_03448.
  Selenophosphoric acid <=> L-Selenocysteinyl-tRNA(Sec). L-Seryl-tRNA(Sec) + Selenophosphoric acid <=> L-Selenocysteinyl-tRNA(Sec) + Orthophosphate (R08219, EC 2.9.1.1). Catalysed by L-seryl-tRNA(Ser) seleniumtransferase: CSK29544_00788, CSK29544_01526.
  Linoleate <=> Phosphatidylcholine. Phosphatidylcholine + H2O <=> 1-Acyl-sn-glycero-3-phosphocholine + Linoleate (R07064, EC 3.1.1.4). Catalysed by phospholipase A1/A2: CSK29544_00700.
  Glutaminyl-tRNA <=> L-Glutamine. ATP + L-Glutamine + tRNA(Gln) <=> AMP + Diphosphate + Glutaminyl-tRNA (R03652, EC 6.1.1.18). Catalysed by glutaminyl-tRNA synthetase: CSK29544_03954.
  Phylloquinone <=> Phylloquinol. Phylloquinone + NADH + H+ <=> Phylloquinol + NAD+ (R03816, EC 1.6.5.2). Catalysed by NAD(P)H dehydrogenase (quinone): CSK29544_02787; NAD(P)H dehydrogenase (quinone): CSK29544_03678; NAD(P)H dehydrogenase (quinone): CSK29544_01485.
  2',3'-Cyclic CMP <=> 3'-CMP. 2',3'-Cyclic CMP + H2O <=> 3'-CMP (R03929, EC 3.1.4.16). Catalysed by 2',3'-cyclic-nucleotide 2'-phosphodiesterase / 3'-nucleotidase: CSK29544_01487.
  3'-CMP <=> Cytidine. 3'-CMP + H2O <=> Cytidine + Orthophosphate (R02370, EC 3.1.3.6). Catalysed by 2',3'-cyclic-nucleotide 2'-phosphodiesterase / 3'-nucleotidase: CSK29544_01487; 5'/3'-nucleotidase: CSK29544_01793.
  3-Hydroxyisovaleryl-CoA <=> 3-Methylcrotonyl-CoA. 3-Hydroxyisovaleryl-CoA <=> 3-Methylcrotonyl-CoA + H2O (R04137, EC 4.2.1.17). Catalysed by 3-hydroxyacyl-CoA dehydrogenase / enoyl-CoA hydratase / 3-hydroxybutyryl-CoA epimerase: CSK29544_02191; 3-hydroxyacyl-CoA dehydrogenase / enoyl-CoA hydratase / 3-hydroxybutyryl-CoA epimerase / enoyl-CoA isomerase: CSK29544_00675.
  Globoside <=> alpha-D-Galactosyl-(1->4)-beta-D-galactosyl-(1->4)-beta-D-glucosyl-(1<->1)-ceramide. alpha-D-Galactosyl-(1->4)-beta-D-galactosyl-(1->4)-beta-D-glucosyl-(1<->1)-ceramide + N-Acetyl-D-galactosamine <=> Globoside + H2O (R04184, EC 3.2.1.52). Catalysed by hexosaminidase: CSK29544_03951.
  alpha-D-Galactosyl-(1->4)-beta-D-galactosyl-(1->4)-beta-D-glucosyl-(1<->1)-ceramide <=> Lactosylceramide. alpha-D-Galactosyl-(1->4)-beta-D-galactosyl-(1->4)-beta-D-glucosyl-(1<->1)-ceramide + H2O <=> D-Galactose + Lactosylceramide (R03618, EC 3.2.1.22). Catalysed by alpha-galactosidase: CSK29544_00810.
  (2S,3S)-3-Hydroxy-2-methylbutanoyl-CoA <=> 2-Methylacetoacetyl-CoA. (2S,3S)-3-Hydroxy-2-methylbutanoyl-CoA + NAD+ <=> 2-Methylacetoacetyl-CoA + NADH + H+ (R04203, EC 1.1.1.35). Catalysed by 3-hydroxyacyl-CoA dehydrogenase / enoyl-CoA hydratase / 3-hydroxybutyryl-CoA epimerase: CSK29544_02191; 3-hydroxyacyl-CoA dehydrogenase / enoyl-CoA hydratase / 3-hydroxybutyryl-CoA epimerase / enoyl-CoA isomerase: CSK29544_00675.
  (2S,3S)-3-Hydroxy-2-methylbutanoyl-CoA <=> 2-Methylbut-2-enoyl-CoA. (2S,3S)-3-Hydroxy-2-methylbutanoyl-CoA <=> 2-Methylbut-2-enoyl-CoA + H2O (R04204, EC 4.2.1.17). Catalysed by 3-hydroxyacyl-CoA dehydrogenase / enoyl-CoA hydratase / 3-hydroxybutyryl-CoA epimerase: CSK29544_02191; 3-hydroxyacyl-CoA dehydrogenase / enoyl-CoA hydratase / 3-hydroxybutyryl-CoA epimerase / enoyl-CoA isomerase: CSK29544_00675.
  N-Acetyl-D-galactosaminyl-(N-acetylneuraminyl)-D-galactosyl-D-glucosylceramide <=> GM3. N-Acetyl-D-galactosaminyl-(N-acetylneuraminyl)-D-galactosyl-D-glucosylceramide + H2O <=> GM3 + N-Acetyl-D-galactosamine (R04586, EC 3.2.1.52). Catalysed by hexosaminidase: CSK29544_03951.
  Se-Methyl-L-selenocysteine <=> Methaneselenol. Se-Methyl-L-selenocysteine + H2O <=> Pyruvate + Ammonia + Methaneselenol (R09366, EC 4.4.1.1). Catalysed by cystathionine gamma-lyase: CSK29544_04052.
  L-Selenocysteine <=> L-Selenocystathionine. O-Phosphorylhomoserine + L-Selenocysteine <=> L-Selenocystathionine + Orthophosphate (R04944, EC 2.5.1.48). Catalysed by cystathionine gamma-synthase: CSK29544_00771.
  L-Selenocystathionine <=> Selenohomocysteine. L-Selenocystathionine + H2O <=> Selenohomocysteine + Ammonia + Pyruvate (R04941, EC 4.4.1.13). Catalysed by cysteine-S-conjugate beta-lyase: CSK29544_01547; cysteine-S-conjugate beta-lyase: CSK29544_02675, CSK29544_03265.
  Selenohomocysteine <=> L-Selenomethionine. Selenohomocysteine + 5-Methyltetrahydropteroyltri-L-glutamate <=> L-Selenomethionine + Tetrahydropteroyltri-L-glutamate (R09365, EC 2.1.1.13, 2.1.1.14). Catalysed by 5-methyltetrahydrofolate--homocysteine methyltransferase: CSK29544_01338; 5-methyltetrahydropteroyltriglutamate--homocysteine methyltransferase: CSK29544_00692.
  L-Selenomethionine <=> Methaneselenol. L-Selenomethionine + H2O <=> Methaneselenol + Ammonia + 2-Oxobutanoate (R04770, EC 4.4.1.1). Catalysed by cystathionine gamma-lyase: CSK29544_04052.
  L-Selenomethionine <=> Selenomethionyl-tRNA(Met). ATP + L-Selenomethionine + tRNA(Met) <=> AMP + Diphosphate + Selenomethionyl-tRNA(Met) (R04773, EC 6.1.1.10). Catalysed by methionyl-tRNA synthetase: CSK29544_02436.
  L-Selenocysteine <=> L-Selenocystathionine. O-Succinyl-L-homoserine + L-Selenocysteine <=> L-Selenocystathionine + Succinate (R04946, EC 2.5.1.48). Catalysed by cystathionine gamma-synthase: CSK29544_00771.
  GA2 <=> Lactosylceramide. GA2 + H2O <=> Lactosylceramide + N-Acetyl-D-galactosamine (R03492, EC 3.2.1.52). Catalysed by hexosaminidase: CSK29544_03951.
  2',3'-Cyclic GMP <=> Guanosine 3'-phosphate. 2',3'-Cyclic GMP + H2O <=> Guanosine 3'-phosphate (R05135, EC 3.1.4.16). Catalysed by 2',3'-cyclic-nucleotide 2'-phosphodiesterase / 3'-nucleotidase: CSK29544_01487.
  Guanosine 3'-phosphate <=> Guanosine. Guanosine 3'-phosphate + H2O <=> Guanosine + Orthophosphate (R02148, EC 3.1.3.6). Catalysed by 2',3'-cyclic-nucleotide 2'-phosphodiesterase / 3'-nucleotidase: CSK29544_01487; 5'/3'-nucleotidase: CSK29544_01793.
  trans-3-Chloroallyl aldehyde <=> trans-3-Chloro-2-propene-1-ol. trans-3-Chloro-2-propene-1-ol + NAD+ <=> trans-3-Chloroallyl aldehyde + NADH + H+ (R05233, EC 1.1.1.1). Catalysed by S-(hydroxymethyl)glutathione dehydrogenase / alcohol dehydrogenase: CSK29544_02970; acetaldehyde dehydrogenase / alcohol dehydrogenase: CSK29544_02837; alcohol dehydrogenase, propanol-preferring: CSK29544_02938; alcohol dehydrogenase: CSK29544_00790.
  cis-3-Chloroallyl aldehyde <=> cis-3-Chloro-2-propene-1-ol. cis-3-Chloro-2-propene-1-ol + NAD+ <=> cis-3-Chloroallyl aldehyde + NADH + H+ (R05234, EC 1.1.1.1). Catalysed by S-(hydroxymethyl)glutathione dehydrogenase / alcohol dehydrogenase: CSK29544_02970; acetaldehyde dehydrogenase / alcohol dehydrogenase: CSK29544_02837; alcohol dehydrogenase, propanol-preferring: CSK29544_02938; alcohol dehydrogenase: CSK29544_00790.
  cis-2-Chloro-4-carboxymethylenebut-2-en-1,4-olide <=> 2-Chloromaleylacetate. cis-2-Chloro-4-carboxymethylenebut-2-en-1,4-olide + H2O <=> 2-Chloromaleylacetate (R05511, EC 3.1.1.45). Catalysed by carboxymethylenebutenolidase: CSK29544_00691.
  Reduced riboflavin <=> Riboflavin. Reduced riboflavin + NADP+ <=> Riboflavin + NADPH + H+ (R05707, EC 1.5.1.41). Catalysed by NAD(P)H-flavin reductase: CSK29544_00678.
  L-Allothreonine <=> Glycine. L-Allothreonine <=> Glycine + Acetaldehyde (R06171, EC 4.1.2.48). Catalysed by threonine aldolase: CSK29544_03773.
  (6Z,9Z,12Z)-Octadecatrienoic acid <=> Linoleate. Linoleate + 2 Reduced ferredoxin + Oxygen + 2 H+ <=> (6Z,9Z,12Z)-Octadecatrienoic acid + 2 Oxidized ferredoxin + 2 H2O (R07063, EC 1.14.19.46). Catalysed by sn-1 linoleoyl-lipid 6-desaturase: CSK29544_02752, CSK29544_02753.
  1-(1-Alkenyl)-sn-glycero-3-phosphoethanolamine <=> O-1-Alk-1-enyl-2-acyl-sn-glycero-3-phosphoethanolamine. O-1-Alk-1-enyl-2-acyl-sn-glycero-3-phosphoethanolamine + H2O <=> 1-(1-Alkenyl)-sn-glycero-3-phosphoethanolamine + Carboxylate (R07379, EC 3.1.1.4). Catalysed by phospholipase A1/A2: CSK29544_00700.
  (R)-Lipoate <=> Lipoyl-AMP. ATP + (R)-Lipoate <=> Diphosphate + Lipoyl-AMP (R07770, EC 6.3.1.20). Catalysed by lipoate---protein ligase: CSK29544_00302.
  4-Fluoromuconolactone <=> 2-Maleylacetate. 4-Fluoromuconolactone + H2O <=> 2-Maleylacetate + Hydrofluoric acid (R08121, EC 3.1.1.45). Catalysed by carboxymethylenebutenolidase: CSK29544_00691.
  Reduced riboflavin <=> Riboflavin. Reduced riboflavin + NAD+ <=> Riboflavin + NADH + H+ (R09750, EC 1.5.1.41). Catalysed by NAD(P)H-flavin reductase: CSK29544_00678.
  1D-chiro-Inositol <=> 1-Keto-D-chiro-inositol. 1D-chiro-Inositol + NAD+ <=> 1-Keto-D-chiro-inositol + NADH + H+ (R09951, EC 1.1.1.369). Catalysed by myo-inositol 2-dehydrogenase / D-chiro-inositol 1-dehydrogenase: CSK29544_04260.
  1-Keto-D-chiro-inositol <=> 2,4,6/3,5-Pentahydroxycyclohexanone (R09952, EC 5.3.99.11). Catalysed by 2-keto-myo-inositol isomerase: CSK29544_04268.
  Linamarin <=> Acetone cyanohydrin. Linamarin + H2O <=> Acetone cyanohydrin + beta-D-Glucose (R10040, EC 3.2.1.21). Catalysed by beta-glucosidase: CSK29544_02430.
  Biotin sulfoxide <=> Biotin. Biotin sulfoxide + NADPH + H+ <=> Biotin + NADP+ + H2O (R10127, EC 1.-.-.-). Catalysed by biotin/methionine sulfoxide reductase: CSK29544_01103.
  Propane-1,2-diol <=> Hydroxyacetone. Propane-1,2-diol + NAD+ <=> Hydroxyacetone + NADH + H+ (R10717, EC 1.1.1.6). Catalysed by glycerol dehydrogenase: CSK29544_00359.
  L-Allothreonine <=> L-2-Amino-3-oxobutanoic acid. L-Allothreonine + NADP+ <=> L-2-Amino-3-oxobutanoic acid + NADPH + H+ (R10851, EC 1.1.1.381). Catalysed by 3-hydroxy acid dehydrogenase / malonic semialdehyde reductase: CSK29544_03072.
  (S)-2-Aminobutanoate <=> 2-Oxobutanoate. (S)-2-Aminobutanoate + 2-Oxoglutarate <=> 2-Oxobutanoate + L-Glutamate (R10991, EC 2.6.1.42). Catalysed by branched-chain amino acid aminotransferase: CSK29544_00743.
  (S)-2-Aminobutanoate <=> gamma-L-Glutamyl-L-2-aminobutyrate. ATP + L-Glutamate + (S)-2-Aminobutanoate <=> ADP + Orthophosphate + gamma-L-Glutamyl-L-2-aminobutyrate (R10993, EC 6.3.2.2). Catalysed by glutamate---cysteine ligase: CSK29544_01820.
  gamma-L-Glutamyl-L-2-aminobutyrate <=> Ophthalmate. ATP + gamma-L-Glutamyl-L-2-aminobutyrate + Glycine <=> ADP + Orthophosphate + Ophthalmate (R10994, EC 6.3.2.3). Catalysed by glutathione synthase: CSK29544_01659.
  (R)-Lipoate <=> Enzyme N6-(lipoyl)lysine. ATP + (R)-Lipoate + [Lipoyl-carrier protein]-L-lysine <=> Protein N6-(lipoyl)lysine + AMP + Diphosphate (R11143, EC 6.3.1.20). Catalysed by lipoate---protein ligase: CSK29544_00302.
  H. pylori KDO2-lipid IVA <=> Stearoyl-KDO2-lipid IVA. Octadecanoyl-[acyl-carrier protein] + H. pylori KDO2-lipid IVA <=> Stearoyl-KDO2-lipid IVA + Acyl-carrier protein (R12193, EC 2.3.1.-). Catalysed by Kdo2-lipid IVA lauroyltransferase/acyltransferase: CSK29544_03641.
  Acyl-[acyl-carrier protein] <=> Acyl phosphate. Acyl-[acyl-carrier protein] + Orthophosphate <=> Acyl phosphate + Acyl-carrier protein (R12240, EC 2.3.1.274). Catalysed by phosphate acyltransferase: CSK29544_03603.
  (R)-Lipoate <=> Lipoylprotein. ATP + (R)-Lipoate + Glycine cleavage system H <=> Lipoylprotein + AMP + Diphosphate (R12433, EC 6.3.1.20). Catalysed by lipoate---protein ligase: CSK29544_00302.
  Dihydrolipoate <=> Dihydrolipoyl-AMP. ATP + Dihydrolipoate <=> Dihydrolipoyl-AMP + Diphosphate (R12434). Catalysed by lipoate---protein ligase: CSK29544_00302.
  Daidzin <=> Daidzein. Daidzin + H2O <=> Daidzein + beta-D-Glucose (R13051, EC 3.2.1.21). Catalysed by beta-glucosidase: CSK29544_02430.
  Acyl-[acyl-carrier protein] + Malonyl-[acyl-carrier protein] <=> 3-Oxoacyl-[acyl-carrier protein] + CO2 + Acyl-carrier protein (R02768, EC 2.3.1.179, 2.3.1.41). Catalysed by 3-oxoacyl-[acyl-carrier-protein] synthase I: CSK29544_02201; 3-oxoacyl-[acyl-carrier-protein] synthase II: CSK29544_03598.

Other genes on the map:
  CSK29544_03906: cyd operon protein YbgT [K00424; EC 7.1.1.7]
  CSK29544_00945: F0F1 ATP synthase subunit A [K02108]
  CSK29544_00943: F0F1 ATP synthase subunit B [K02109]
  CSK29544_00944: ATP synthase F0 subunit C [K02110]
  CSK29544_00941: F0F1 ATP synthase subunit alpha [K02111; EC 7.1.2.2, 7.2.2.1]
  CSK29544_00939: F0F1 ATP synthase subunit beta [K02112; EC 7.1.2.2, 7.2.2.1]
  CSK29544_00942: F0F1 ATP synthase subunit delta [K02113]
  CSK29544_00938: ATP synthase epsilon chain [K02114]
  CSK29544_00940: F0F1 ATP synthase subunit gamma [K02115]
  CSK29544_04148: cytochrome o ubiquinol oxidase subunit III [K02299]
  CSK29544_04149: cytochrome o ubiquinol oxidase subunit IV [K02300]
  CSK29544_03957: glucosamine-6-phosphate deaminase [K02564; EC 3.5.99.6]
  CSK29544_01032: lipopolysaccharide heptosyltransferase I [K02841; EC 2.4.99.23]
  CSK29544_01033: ADP-heptose:LPS heptosyl transferase II [K02843; EC 2.4.99.24]
  CSK29544_01030: UDP-glucose:(heptosyl) LPS alpha1,3-glucosyltransferase WaaG [K02844; EC 2.4.1.-]
  CSK29544_01031: heptosyltransferase III [K02849; EC 2.4.99.25]
  CSK29544_00186: cell division protein FtsI [K03587; EC 3.4.16.4]
  CSK29544_00576: monofunctional biosynthetic peptidoglycan transglycosylase [K03814; EC 2.4.99.28]
  CSK29544_03584: NADH dehydrogenase [K03885; EC 1.6.5.9]
  CSK29544_00116: bifunctional glycosyl transferase/transpeptidase [K05365; EC 2.4.99.28, 3.4.16.4]
  CSK29544_01232: penicillin-binding protein 1A [K05366; EC 2.4.99.28, 3.4.16.4]
  CSK29544_01948: penicillin-binding protein 1C [K05367; EC 2.4.99.28]
  CSK29544_03979: penicillin-binding protein II [K05515; EC 3.4.16.4]
  CSK29544_02525: D-alanyl-D-alanine carboxypeptidase [K07258; EC 3.4.16.4]
  CSK29544_03805: D-alanyl-D-alanine carboxypeptidase [K07258; EC 3.4.16.4]
  CSK29544_03982: D-alanyl-D-alanine carboxypeptidase [K07258; EC 3.4.16.4]
  CSK29544_00549: D-alanyl-D-alanine carboxypeptidase [K07259; EC 3.4.16.4, 3.4.21.-]
  CSK29544_00983: alpha-glucosidase YihQ [K15922; EC 3.2.1.199]
  CSK29544_00528: putative lipid carrier protein [K24843]

Modules complete in this genome:
  Valine/isoleucine biosynthesis, pyruvate => valine / 2-oxobutanoate => isoleucine (M00019)
  Serine biosynthesis, glycerate-3P => serine (M00020)
  Cysteine biosynthesis, serine => cysteine (M00021)
  Shikimate pathway, phosphoenolpyruvate + erythrose-4P => chorismate (M00022)
  Tryptophan biosynthesis, chorismate => tryptophan (M00023)
  Phenylalanine biosynthesis, chorismate => phenylpyruvate => phenylalanine (M00024)
  Tyrosine biosynthesis, chorismate => HPP => tyrosine (M00025)
  Riboflavin biosynthesis, plants and bacteria, GTP => riboflavin/FMN/FAD (M00125)
  Tetrahydrofolate biosynthesis, GTP => THF (M00126)
  Fumarate reductase, prokaryotes (M00150)
  C10-C20 isoprenoid biosynthesis, bacteria (M00364)
  Histidine biosynthesis, PRPP => histidine (M00026)
  Ornithine biosynthesis, glutamate => ornithine (M00028)
  Thiamine biosynthesis, prokaryotes, AIR (+ DXP/tyrosine) => TMP/TPP (M00127)
  De novo purine biosynthesis, PRPP + glutamine => IMP (M00048)
  Adenine ribonucleotide biosynthesis, IMP => ADP,ATP (M00049)
  Guanine ribonucleotide biosynthesis, IMP => GDP,GTP (M00050)
  De novo pyrimidine biosynthesis, glutamine (+ PRPP) => UMP (M00051)
  Pyrimidine ribonucleotide biosynthesis, UMP => UDP/UTP,CDP/CTP (M00052)
  Deoxyribonucleotide biosynthesis, ADP/GDP/CDP/UDP => dATP/dGTP/dCTP/dUTP (M00053)
  Methionine salvage pathway (M00034)
  beta-Oxidation, acyl-CoA synthesis (M00086)
  Polyamine biosynthesis, arginine => agmatine => putrescine => spermidine (M00133)
  GABA biosynthesis, prokaryotes, putrescine => GABA (M00136)
  KDO2-lipid A biosynthesis, Raetz pathway, LpxL-LpxM type (M00060)
  Glucuronate degradation, glucuronate => pyruvate + glyceraldehyde-3P (M00061)
  CMP-KDO biosynthesis, ribulose-5P => CMP-KDO (M00063)
  ADP-LDmanHep biosynthesis, sedoheptulose-7P => ADP-LDmanHep (M00064)
  Cytochrome bd ubiquinol oxidase (M00153)
  Cysteine biosynthesis, homocysteine + serine => cysteine (M00338)
  NADH:quinone oxidoreductase, prokaryotes (M00144)
  Succinate dehydrogenase, prokaryotes (M00149)
  Citrate cycle, first carbon oxidation, oxaloacetate => 2-oxoglutarate (M00010)
  Citrate cycle, second carbon oxidation, 2-oxoglutarate => oxaloacetate (M00011)
  Glyoxylate cycle (M00012)
  Glycolysis, core module involving three-carbon compounds (M00002)
  Gluconeogenesis, oxaloacetate => fructose-6P (M00003)
  Pentose phosphate pathway (Pentose phosphate cycle) (M00004)
  PRPP biosynthesis, ribose-5P => PRPP (M00005)
  Pentose phosphate pathway, oxidative phase, glucose-6P => ribulose-5P (M00006)
  Glycolysis (Embden-Meyerhof pathway), glucose => pyruvate (M00001)
  NAD biosynthesis, aspartate => quinolinate => NAD (M00115)
  Menaquinone biosynthesis, chorismate (+ polyprenyl-PP) => menaquinol (M00116)
  Ubiquinone biosynthesis, prokaryotes, chorismate (+ polyprenyl-PP) => ubiquinol (M00117)
  Glutathione biosynthesis, glutamate => glutathione (M00118)
  Pantothenate biosynthesis, valine/L-aspartate => pantothenate (M00119)
  Pentose phosphate pathway, non-oxidative phase, fructose-6P => ribose-5P (M00007)
  Entner-Doudoroff pathway, glucose-6P => glyceraldehyde-3P + pyruvate (M00008)
  Citrate cycle (TCA cycle, Krebs cycle) (M00009)
  Proline biosynthesis, glutamate => proline (M00015)
  Lysine biosynthesis, succinyl-DAP pathway, aspartate => lysine (M00016)
  Methionine biosynthesis, aspartate => homoserine => methionine (M00017)
  Threonine biosynthesis, aspartate => homoserine => threonine (M00018)
  Coenzyme A biosynthesis, pantothenate => CoA (M00120)
  Heme biosynthesis, plants and bacteria, glutamate => heme (M00121)
  Biotin biosynthesis, pimeloyl-ACP/CoA => biotin (M00123)
  Pyridoxal phosphate biosynthesis, erythrose-4P => pyridoxal-P (M00124)
  C5 isoprenoid biosynthesis, non-mevalonate pathway (M00096)
  Lycopene biosynthesis, geranylgeranyl-PP => lycopene (M00097)
  Assimilatory sulfate reduction, sulfate => H2S (M00176)
  UDP-Glc biosynthesis, Glc => UDP-Glc (M00549)
  Galactonate degradation, De Ley-Doudoroff pathway, galactonate => glycerate-3P (M00552)
  Betaine biosynthesis, choline => betaine (M00555)
  Glycine cleavage system (M00621)
  Galactose degradation, Leloir pathway, galactose => alpha-D-glucose-1P (M00632)
  Cytochrome o ubiquinol oxidase (M00417)
  Assimilatory nitrate reduction, nitrate => ammonia (M00531)
  UDP-Gal biosynthesis, Gal => UDP-Gal (M00554)
  Dissimilatory nitrate reduction, nitrate => ammonia (M00530)
  Trehalose biosynthesis, D-glucose-1P => trehalose (M00565)
  Isoleucine biosynthesis, threonine => 2-oxobutanoate => isoleucine (M00570)
  Pimeloyl-ACP biosynthesis, BioC-BioH pathway, malonyl-ACP => pimeloyl-ACP (M00572)
  Galacturonate degradation, bacteria, galacturonate => pyruvate + glyceraldehyde-3P (M00631)
  F-type ATPase, prokaryotes and chloroplasts (M00157)
  Phosphate acetyltransferase-acetate kinase pathway, acetyl-CoA => acetate (M00579)
  Leucine biosynthesis, 2-oxoisovalerate => 2-oxoisocaproate (M00432)
  Fatty acid biosynthesis, initiation (M00082)
  Fatty acid biosynthesis, elongation (M00083)
  CAM (Crassulacean acid metabolism), dark (M00168)
  Pyruvate oxidation, pyruvate => acetyl-CoA (M00307)
  beta-Oxidation (M00087)
  Phosphatidylethanolamine (PE) biosynthesis, PA => PS => PE (M00093)
  Arginine biosynthesis, ornithine => arginine (M00844)
  Siroheme biosynthesis, glutamyl-tRNA => siroheme (M00846)
  Glycogen degradation, glycogen => glucose-6P (M00855)
  Glycogen biosynthesis, glucose-1P => glycogen/starch (M00854)
  Arginine succinyltransferase pathway, arginine => glutamate (M00879)
  Lipoic acid biosynthesis, plants and bacteria, octanoyl-ACP => dihydrolipoyl-E2/H (M00881)
  Molybdenum cofactor biosynthesis, GTP => molybdenum cofactor (M00880)
  Pyrimidine deoxyribonucleotide biosynthesis, UDP => dTTP (M00938)
  Pyrimidine degradation, uracil => 3-hydroxypropanoate (M00939)
  Proline degradation, proline => glutamate (M00970)
  Guanine ribonucleotide degradation, GMP => Urate (M00959)
  UDP-GlcNAc biosynthesis, prokaryotes, Fru-6P => UDP-GlcNAc (M00909)
  Adenine ribonucleotide degradation, AMP => Urate (M00958)
  Aerobactin biosynthesis, lysine => aerobactin (M00918)
  Thiamine salvage pathway, HMP/HET => TMP (M00899)
  Ubiquinone biosynthesis, O2-independent, prokaryotes, chorismate (+ polyprenyl-PP) => ubiquinol (M00989)
  UDP-MurNAc biosynthesis, Fru-6P => UDP-MurNAc (M00995)
  GDP-L-Fuc biosynthesis, GDP-Man => GDP-L-Fuc (M01016)
  PreQ1 biosynthesis, GTP => 7-Aminomethyl-7-deazaguanine (M00988)
  UDP-GlcA/GalA biosynthesis, UDP-Glc => UDP-GlcA => UDP-GalA (M00999)
  UDP-ManNAcA biosynthesis, UDP-GlcNAc => UDP-ManNAcA (M01014)
  dTDP-D-Fuc4NAc biosynthesis, Glc-1P => dTDP-D-Fuc4NAc (M01025)
  Zeaxanthin biosynthesis, lycopene => beta-carotene => zeaxanthin (M01045)
  GDP-Man biosynthesis, Fru-6P => GDP-Man (M01000)
